SRR9205629.asm1 (Gibbons-Lab/2021_microbiome_course_data): Alternate Carbon Metabolism
Organism: an organism or community that the file does not name
123 reactions and 99 genes.
The model file names no subsystems; reactions are grouped by the subsystem or pathway that their identifiers have in BiGG, VMH, KEGG or MetaCyc, so a group may be only a fragment of its pathway.

- 3-Hydroxypropanal + H+ + NADPH ⇌ 1,3-Propanediol + NADP+ in the cytosol. 1,3-propanediol dehydrogenase, encoded by k141_80_115.
- 2-Dehydro-D-gluconate + H+ + NADH → D-Gluconate + NAD+ in the cytosol. 2-dehydro-D-gluconate reductase (NADH), encoded by k141_67_76.
- D-Gluconate + NAD+ ⇌ 5-Dehydro-D-gluconate + H+ + NADH in the cytosol. 5-keto-D-gluconate 5-reductase, encoded by k141_15_100.
- 5-Dehydro-D-gluconate + H+ + NADPH → D-Gluconate + NADP+ in the cytosol. 5-dehydro-D-gluconate reductase (EC 1.1.1.69), encoded by k141_15_100.
- ATP + D-Gluconate → 6-Phospho-D-gluconate + ADP + H+ in the cytosol. Gluconokinase (EC 2.7.1.12), encoded by k141_70_2.
- 5-Dehydro-D-gluconate + H+ + NADH ⇌ L-Idonate + NAD+ in the cytosol. L-idonate 5-dehydrogenase (EC 1.1.1.264, 1.1.1.366), no gene assigned.
- 2-Dehydro-D-gluconate + H+ + NADPH → D-Gluconate + NADP+ in the cytosol. 2-dehydro-D-gluconate reductase (NADPH) (EC 1.1.1.215), encoded by k141_67_76.
- 1,4-alpha-D-glucan → Maltohexaose in the cytosol. Alpha-amylase, encoded by k141_17_35.
- Maltose + Maltohexaose → D-Glucose + Maltoheptaose in the cytosol. Amylomaltase (maltohexaose) (EC 2.4.1.25), encoded by k141_23_31.
- D-Glucose ⇌ D-Fructose in the cytosol. Xylose isomerase (EC 5.3.1.5), encoded by k141_59_128.
- ATP + D-Fructose → ADP + D-Fructose 6-phosphate + H+ in the cytosol. Hexokinase (D-fructose:ATP) (EC 2.7.1.1, 2.7.1.4), encoded by k141_14_41 or k141_2_34 or k141_83_101.
- D-Fructose 6-phosphate + H2O → D-Fructose + Phosphate in the cytosol. D-fructose 6-phosphate phosphatase, encoded by k141_4_39 or k141_79_83.
- D-Mannose 6-phosphate ⇌ D-Fructose 6-phosphate in the cytosol. Mannose-6-phosphate isomerase (EC 5.3.1.8), encoded by k141_23_186 or k141_68_245 or k141_89_86.
- H2O + Maltoheptaose → D-Glucose + Maltohexaose in the cytosol. Maltodextrin glucosidase (maltoheptaose) (EC 3.2.1.20), encoded by k141_17_35 or k141_66_34.
- H2O + Maltohexaose → D-Glucose + Maltopentaose in the cytosol. Maltodextrin glucosidase (maltohexaose) (EC 3.2.1.20), encoded by k141_17_35 or k141_66_34.
- Maltose + Maltopentaose → D-Glucose + Maltohexaose in the cytosol. Amylomaltase (maltopentaose) (EC 2.4.1.25), encoded by k141_23_31.
- Maltohexaose + Phosphate ⇌ D-Glucose 1-phosphate + Maltopentaose in the cytosol. Maltodextrin phosphorylase (maltohexaose) (EC 2.4.1.1), encoded by k141_80_185.
- Maltopentaose + Phosphate ⇌ D-Glucose 1-phosphate + Maltotetraose in the cytosol. Maltodextrin phosphorylase (maltopentaose) (EC 2.4.1.1), encoded by k141_80_185.
- Maltoheptaose + Phosphate ⇌ D-Glucose 1-phosphate + Maltohexaose in the cytosol. Maltodextrin phosphorylase (maltoheptaose) (EC 2.4.1.1), encoded by k141_80_185.
- D-Glucose 1-phosphate ⇌ D-Glucose 6-phosphate in the cytosol. Phosphoglucomutase (EC 5.4.2.2, 5.4.2.5, 5.4.2.8), encoded by k141_23_46 or k141_52_154 or k141_67_57 or k141_7_17 or k141_91_13.
- Alpha-D-Galactose 1-phosphate + UDPglucose ⇌ D-Glucose 1-phosphate + UDPgalactose in the cytosol. UDPglucose--hexose-1-phosphate uridylyltransferase (EC 2.7.7.12), no gene assigned.
- UDPglucose ⇌ UDPgalactose in the cytosol. UDPglucose 4-epimerase (EC 5.1.3.2), encoded by k141_11_86 or k141_60_15 or k141_7_84 or k141_80_50 or k141_89_39.
- Maltose + Maltotetraose → D-Glucose + Maltopentaose in the cytosol. Amylomaltase (maltotetraose) (EC 2.4.1.25), encoded by k141_23_31.
- H2O + Maltopentaose → D-Glucose + Maltotetraose in the cytosol. Maltodextrin glucosidase (maltopentaose) (EC 3.2.1.20, 3.2.1.74), encoded by k141_17_35 or k141_66_34.
- H2O + Maltotetraose → D-Glucose + Maltotriose in the cytosol. Maltodextrin glucosidase (maltotetraose), encoded by k141_17_35 or k141_66_34.
- Maltose + Maltotriose → D-Glucose + Maltotetraose in the cytosol. Amylomaltase (maltotriose) (EC 2.4.1.25), encoded by k141_23_31.
- H2O + Maltotriose → D-Glucose + Maltose in the cytosol. Maltodextrin glucosidase (maltotriose) (EC 3.2.1.20), encoded by k141_17_35 or k141_66_34.
- Trehalose ⇌ Maltose in the cytosol. Maltose trehalose isomerase (EC 5.4.99.16), encoded by k141_17_87.
- 1,4-alpha-D-glucan → Maltohexaose in the periplasm. Alpha-amylase (periplasm), encoded by k141_14_1.
- N-acetylmuramate 6-phosphate + H2O → N-Acetyl-D-glucosamine 6-phosphate + D-Lactate in the cytosol. N-acetylmuramate 6-phosphate hydrolase (EC 4.2.1.126), encoded by k141_52_34.
- N-Acetyl-D-glucosamine 6-phosphate + H2O → Acetate + D-Glucosamine 6-phosphate in the cytosol. N-acetylglucosamine-6-phosphate deacetylase (EC 3.5.1.25), encoded by k141_44_19 or k141_89_159.
- D-Glucosamine 6-phosphate + H2O → D-Fructose 6-phosphate + Ammonium in the cytosol. Glucosamine-6-phosphate deaminase (EC 3.5.99.6), encoded by k141_60_128.
- N-Acetyl-D-mannosamine 6-phosphate ⇌ N-Acetyl-D-glucosamine 6-phosphate in the cytosol. N-acetylmannosamine 6-phosphate epimerase (EC 5.1.3.9), no gene assigned.
- N-Acetylneuraminate → N-Acetyl-D-mannosamine + Pyruvate in the cytosol. N-Acetylneuraminate lyase (EC 4.1.3.3), encoded by k141_2_35 or k141_38_12.
- N-Acetyl-D-mannosamine + ATP → N-Acetyl-D-mannosamine 6-phosphate + ADP + H+ in the cytosol. N-acetyl-D-mannosamine kinase (EC 2.7.1.60), encoded by k141_6_12 or k141_7_78.
- Methylisocitrate ⇌ Pyruvate + Succinate in the cytosol. Methylisocitrate lyase (EC 4.1.3.30), no gene assigned.
- 3-Methylbutanoic acid + Succinyl-CoA ⇌ Isovaleryl-CoA + Succinate in the cytosol. 3-oxoacid CoA-transferase (Succinyl-CoA: 3-methylbutanoate), encoded by k141_15_66.
- FAD + Isovaleryl-CoA ⇌ 3-Methylbut-2-enoyl-CoA + FADH2 in the cytosol. 3-Methylbutanoyl-CoA:(acceptor) 2,3-oxidoreductase (EC 1.3.8.4, 1.3.8.7, 1.3.99.10), encoded by k141_11_29.
- Propanoyl-CoA + Succinate → Propionate (n-C3:0) + Succinyl-CoA in the cytosol. Propanoyl-CoA: succinate CoA-transferase (EC 2.8.3.1), encoded by k141_15_66.
- ATP + CoA + Propionate (n-C3:0) → ADP + Phosphate + Propanoyl-CoA in the cytosol. Acetate-CoA ligase (ADP-forming) (EC 6.2.1.13), encoded by k141_74_73.
- H2O + Oxaloacetate + Propanoyl-CoA → 2-Methylcitrate + CoA + H+ in the cytosol. 2-methylcitrate synthase (EC 2.3.3.5), encoded by k141_23_105.
- 2-Methylcitrate → Cis-2-Methylaconitate + H2O in the cytosol. 2-methylcitrate dehydratase (EC 4.2.1.79), no gene assigned.
- Cis-2-Methylaconitate + H2O ⇌ Methylisocitrate in the cytosol. 2-methylisocitrate dehydratase (EC 4.2.1.99), encoded by k141_23_103.
- Phosphate + Propanoyl-CoA → CoA + Propanoyl phosphate in the cytosol. Phosphate acetyltransferase (EC 2.3.1.222, 2.3.1.8), encoded by k141_23_243 or k141_74_22.
- ADP + Propanoyl phosphate ⇌ ATP + Propionate (n-C3:0) in the cytosol. Propionate kinase (EC 2.7.2.15), encoded by k141_74_23.
- Succinyl-CoA → (S)-Methylmalonyl-CoA in the cytosol. Methylmalonyl-CoA mutase, encoded by k141_23_59.
- H+ + (S)-Methylmalonyl-CoA → CO2 + Propanoyl-CoA in the cytosol. Methylmalonyl-CoA decarboxylase (EC 4.1.1.41, 4.1.1.9), encoded by k141_68_211.
- (R)-Methylmalonyl-CoA ⇌ (S)-Methylmalonyl-CoA in the cytosol. Methylmalonyl-CoA epimerase (EC 5.1.99.1), encoded by k141_17_113.
- Succinyl-CoA → (R)-Methylmalonyl-CoA in the cytosol. Methylmalonyl-CoA mutase (EC 5.4.99.2), encoded by k141_23_59 or (k141_23_58 and k141_23_59).
- D-Glyceraldehyde + H+ + NADH ⇌ Glycerol + NAD+ in the cytosol. Alcohol dehydrogenase (glycerol) (EC 1.1.1.21, 1.1.1.72), encoded by k141_52_181 or k141_79_61.
- ATP + Glycerol → ADP + Glycerol 3-phosphate + H+ in the cytosol. Glycerol kinase (EC 2.7.1.30), encoded by k141_52_179.
- Glycerol 3-phosphate + NADP+ ⇌ Dihydroxyacetone phosphate + H+ + NADPH in the cytosol. Glycerol-3-phosphate dehydrogenase (NADP) (EC 1.1.1.94), encoded by k141_23_49.
- Dihydroxyacetone phosphate + H2O → Dihydroxyacetone + Phosphate in the cytosol. Alkaline phosphatase (EC 3.1.3.1, 3.1.3.2), encoded by k141_74_24 or k141_89_136.
- Dihydroxyacetone + Phosphoenolpyruvate → Dihydroxyacetone phosphate + Pyruvate in the cytosol. Dihydroxyacetone phosphotransferase (EC 2.7.1.121), encoded by k141_80_20.
- L-Fuculose 1-phosphate ⇌ Dihydroxyacetone phosphate + L-Lactaldehyde in the cytosol. L-fuculose 1-phosphate aldolase (EC 4.1.2.17), no gene assigned.
- L-Rhamnulose 1-phosphate ⇌ Dihydroxyacetone phosphate + L-Lactaldehyde in the cytosol. Rhamnulose-1-phosphate aldolase (EC 4.1.2.19), encoded by k141_52_179.
- D-Tagatose 1,6-biphosphate ⇌ Dihydroxyacetone phosphate + Glyceraldehyde 3-phosphate in the cytosol. Tagatose-bisphosphate aldolase (EC 4.1.2.40), encoded by k141_14_5.
- H+ + L-Lactaldehyde + NADH ⇌ (S)-Propane-1,2-diol + NAD+ in the cytosol. Lacaldehyde reductase (S-propane-1,2-diol forming) (EC 1.1.1.77), encoded by k141_52_181 or k141_79_61.
- Glycerol 3-phosphate + H2O → Glycerol + Phosphate in the cytosol. Glycerol-3-phosphatase (EC 3.1.3.2, 3.1.3.21), encoded by k141_79_83.
- Butanol + NAD+ ⇌ Butanal + H+ + NADH in the cytosol. Alcohol dehydrogenase (butanol) (EC 1.1.1.-), encoded by k141_52_181.
- Butanal + H2O + NAD+ → Butyrate (n-C4:0) + 2 H+ + NADH in the cytosol. Aldehyde dehydrogenase (butanal, NAD), no gene assigned.
- H2O + NADP+ + Propanal → 2 H+ + NADPH + Propionate (n-C3:0) in the cytosol. Aldehyde dehydrogenase (propanal, NADP), encoded by k141_80_115.
- Allantoate + 2 H2O + 2 H+ → CO2 + 2 Ammonium + (-)-Ureidoglycolate in the cytosol. Allantoate amidohydrolase (EC 3.5.3.9), no gene assigned.
- D-Altronate → 2-Dehydro-3-deoxy-D-gluconate + H2O in the cytosol. Altronate hydrolase (EC 4.2.1.7), no gene assigned.
- 2-Dehydro-3-deoxy-D-gluconate + ATP → 2-Dehydro-3-deoxy-D-gluconate 6-phosphate + ADP + H+ in the cytosol. 2-dehydro-3-deoxygluconokinase (EC 2.7.1.178, 2.7.1.45), encoded by k141_80_165.
- D Arabinose ⇌ D-Ribulose in the cytosol. L-fucose isomerase (EC 5.3.1.3), encoded by k141_52_182.
- L-Arabinose ⇌ L-Ribulose in the cytosol. L-arabinose isomerase (EC 5.3.1.4, 5.3.1.5), no gene assigned.
- ATP + L-Ribulose → ADP + H+ + L-Ribulose 5-phosphate in the cytosol. L-ribulokinase (L-ribulose) (EC 2.7.1.16), no gene assigned.
- L-Ribulose 5-phosphate ⇌ D-Xylulose 5-phosphate in the cytosol. L-ribulose-phosphate 4-epimerase (EC 5.1.3.4), encoded by k141_91_9.
- Cyclic diguanosine monophosphate + H2O → 5-Phosphoguanylyl(3->5)guanosine + H+ in the cytosol. 3,5-cyclic-nucleotide phosphodiesterase, encoded by k141_4_46 or k141_52_5 or k141_68_179 or k141_6_35 or k141_72_6.
- 2,5-diketo-D-gluconate + H+ + NADPH → 2-Dehydro-L-gulonate + NADP+ in the cytosol. 2,5-diketo-D-gluconate reductase, encoded by k141_72_84 or k141_72_85.
- 2-Dehydro-L-gulonate + H+ + NADH → D-Gluconate + NAD+ in the cytosol. 2-Dehydro-L-gulonate reductase to gluconate (NADH), encoded by k141_67_76.
- 2-Dehydro-L-gulonate + H+ + NADPH → D-Gluconate + NADP+ in the cytosol. 2-Dehydro-L-gulonate reductase to gluconate (NADPH), encoded by k141_67_76.
- 2-Dehydro-L-gulonate + H+ + NADH → L-Idonate + NAD+ in the cytosol. 2-dehydro-L-gulonate reductase (NADH), encoded by k141_67_76.
- 2-Dehydro-L-gulonate + H+ + NADPH → L-Idonate + NADP+ in the cytosol. 2-dehydro-L-gulonate reductase (NADPH), encoded by k141_67_76.
- 2,5-diketo-D-gluconate + H+ + NADH → 5-Dehydro-D-gluconate + NAD+ in the cytosol. 2,5-diketo-D-gluconate reductase (NADH), encoded by k141_67_76.
- 2,5-diketo-D-gluconate + H+ + NADPH → 5-Dehydro-D-gluconate + NADP+ in the cytosol. 2,5-diketo-D-gluconate reductase (NADPH) (EC 1.1.1.215), encoded by k141_67_76.
- ATP + Deoxyribose → 2-Deoxy-D-ribose 5-phosphate + ADP + H+ in the cytosol. Deoxyribokinase (EC 2.7.1.15), encoded by k141_14_41.
- 2-Deoxy-D-ribose 5-phosphate → Acetaldehyde + Glyceraldehyde 3-phosphate in the cytosol. Deoxyribose-phosphate aldolase (EC 4.1.2.4), encoded by k141_26_18.
- Acetaldehyde + H2O + NADP+ → Acetate + 2 H+ + NADPH in the cytosol. Aldehyde dehydrogenase (acetaldehyde, NADP) (EC 1.2.1.-, 1.2.1.4, 1.2.1.5), encoded by k141_68_250 or k141_80_115.
- D-tartrate → H2O + Oxaloacetate in the cytosol. D(-)-tartrate dehydratase (EC 4.2.1.81), encoded by k141_68_11.
- D-Fructose 1-phosphate + H2O → D-Fructose + Phosphate in the cytosol. D-fructose 1-phosphate phosphatase, encoded by k141_4_39 or k141_79_83.
- L-Fucose ⇌ L-fuculose in the cytosol. L-fucose isomerase (EC 5.3.1.3), encoded by k141_52_182.
- ATP + L-fuculose → ADP + L-Fuculose 1-phosphate + H+ in the cytosol. L-fuculokinase (EC 2.7.1.51), no gene assigned.
- H2O + Sucrose 6-phosphate → D-Fructose + D-Glucose 6-phosphate in the cytosol. Beta-fructofuranosidase (EC 3.2.1.26), encoded by k141_14_43 or k141_15_4.
- Beta D-Galactose → D-Galactose in the periplasm. Aldose-1-epimerase (EC 5.1.3.3), encoded by k141_52_95.
- H2O + Melibiose → D-Galactose + D-Glucose in the cytosol. A-galactosidase (melibiose) (EC 3.2.1.22), encoded by k141_66_34 or k141_6_1.
- ATP + D-Galactose ⇌ ADP + Alpha-D-Galactose 1-phosphate + H+ in the cytosol. Galactokinase (EC 2.7.1.6), encoded by k141_68_242.
- D-Galacturonate ⇌ D-Tagaturonate in the cytosol. Glucuronate isomerase (D-galacturonate) (EC 5.3.1.12), encoded by k141_47_16.
- D-Altronate + NAD+ ⇌ H+ + NADH + D-Tagaturonate in the cytosol. Tagaturonate reductase (EC 1.1.1.58), no gene assigned.
- Hydroxypyruvate ⇌ 2-Hydroxy-3-oxopropanoate in the cytosol. Hydroxypyruvate isomerase (EC 5.3.1.22), no gene assigned.
- H+ + Hydroxypyruvate + NADH → (R)-Glycerate + NAD+ in the cytosol. Hydroxypyruvate reductase (NADH) (EC 1.1.1.26, 1.1.1.29, 1.1.1.81), encoded by k141_19_20 or k141_4_59 or k141_61_94 or k141_67_76.
- H+ + Hydroxypyruvate + NADPH → (R)-Glycerate + NADP+ in the cytosol. Hydroxypyruvate reductase (NADPH) (EC 1.1.1.79, 1.1.1.81), encoded by k141_19_20 or k141_4_59 or k141_67_76.
- H2O + Lactose → D-Galactose + D-Glucose in the cytosol. B-galactosidase (EC 3.2.1.108, 3.2.1.23), encoded by k141_17_71 or k141_24_37 or k141_68_72.
- H2O + Lactose → D-Galactose + D-Glucose in the periplasm. B-galactosidase (EC 3.2.1.108, 3.2.1.23), encoded by k141_24_37 or k141_52_61.
- D-Malate + NAD+ → CO2 + NADH + Pyruvate in the cytosol. Malate decarboxylating oxidoreductase (decarboxylating) (EC 1.1.1.83), encoded by k141_11_90.
- D-Mannonate + NAD+ ⇌ D-Fructuronate + H+ + NADH in the cytosol. Mannonate oxidoreductase (EC 1.1.1.57), no gene assigned.
- D-Glucuronate ⇌ D-Fructuronate in the cytosol. Glucuronate isomerase (D-glucuronate) (EC 5.3.1.12), encoded by k141_47_16.
- H2O + 2(alpha-D-Mannosyl-6-phosphate)-D-glycerate → (R)-Glycerate + D-Mannose 6-phosphate in the cytosol. 2-O-alpha-mannosyl-6-phosphate-D-glycerate hydrolase (EC 3.2.1.170), encoded by k141_52_107.
- H2O + D-Mannose 6-phosphate → D-Mannose + Phosphate in the cytosol. Mannose 6-phosphate phosphatase, encoded by k141_4_39 or k141_79_83.
- ATP + D-Mannose → ADP + H+ + D-Mannose 6-phosphate in the cytosol. Hexokinase (D-mannose:ATP) (EC 2.7.1.1, 2.7.1.7), encoded by k141_83_101.
- D-Mannose 1-phosphate ⇌ D-Mannose 6-phosphate in the cytosol. Phosphomannomutase (EC 5.4.2.8), encoded by k141_67_57 or k141_91_13.
- H2O + 1-O-methyl-Beta-D-glucuronate → D-Glucuronate + Methanol in the cytosol. 1-O-Methyl-Beta-D-glucuronidase, encoded by k141_19_22.
- Methanol + NAD+ ⇌ Formaldehyde + H+ + NADH in the cytosol. Alcohol dehydrogenase (methanol) (EC 1.1.1.244), encoded by k141_52_181 or k141_79_36 or k141_79_61.
- D-Mannonate → 2-Dehydro-3-deoxy-D-gluconate + H2O in the cytosol. D-mannonate hydrolyase (EC 4.2.1.8), encoded by k141_4_19.
- 2-Oxobutanoate + CoA → Formate + Propanoyl-CoA in the cytosol. 2-Oxobutanoate formate lyase (EC 2.3.1.54), encoded by k141_24_25 or k141_24_26 or k141_79_107 or (k141_24_25 and k141_24_26) or (k141_79_106 and k141_79_107).
- ATP + D-Tagatose 6-phosphate → ADP + H+ + D-Tagatose 1,6-biphosphate in the cytosol. Phosphofructokinase (EC 2.7.1.11, 2.7.1.144, 2.7.1.56), encoded by k141_23_109 or k141_4_54.
- H+ + D-Lactaldehyde + NADPH → (R)-Propane-1,2-diol + NADP+ in the cytosol. Propane-1,2-diol:NADP+ 1-oxidoreductase (EC 1.1.1), encoded by k141_72_85 or k141_7_58.
- Alpha-D-Ribose 1-phosphate ⇌ Alpha-D-Ribose 5-phosphate in the cytosol. Phosphopentomutase (EC 5.4.2.2, 5.4.2.7), encoded by k141_67_57 or k141_91_13.
- H2O + Alpha-D-Ribose 5-phosphate → Phosphate + D-Ribose in the cytosol. Ribose 5-phosphate phosphatase, encoded by k141_4_39 or k141_79_83.
- ATP + D-Ribose → ADP + H+ + Alpha-D-Ribose 5-phosphate in the cytosol. Ribokinase (EC 2.7.1.15), encoded by k141_14_41.
- L-Rhamnose ⇌ L-Rhamnulose in the cytosol. L-rhamnose isomerase (EC 5.3.1.14), no gene assigned.
- ATP + L-Rhamnulose → ADP + H+ + L-Rhamnulose 1-phosphate in the cytosol. Rhamnulokinase (EC 2.7.1.5), encoded by k141_52_179.
- H2O + Sucrose → D-Fructose + D-Glucose in the cytosol. Sucrose hydrolyzing enzyme (EC 2.4.1.10, 2.4.1.4, 2.4.1.9, 3.2.1.10, 3.2.1.20, 3.2.1.26, 3.2.1.48), encoded by k141_15_4 or k141_17_35.
- H2O + Alpha,alpha'-Trehalose 6-phosphate → D-Glucose 6-phosphate + D-Glucose in the cytosol. Trehalose-6-phosphate hydrolase (EC 3.2.1.122, 3.2.1.93), encoded by k141_14_1 or k141_14_9 or k141_17_87.
- H2O + Trehalose → 2 D-Glucose in the cytosol. Alpha,alpha-trehalase (EC 3.2.1.28), no gene assigned.
- H2O + UDP-D-glucuronate → D-Glucuronate 1-phosphate + 2 H+ + UMP in the periplasm. UDP-D-glucuronate pyrophosphohydrolase (periplasm), encoded by k141_6_16.
- D-Glucuronate 1-phosphate + H2O → D-Glucuronate + Phosphate in the periplasm. Glucuronate 1-phosphate phosphatase (periplasm), no gene assigned.
- FAD + Pentanoyl-CoA ⇌ FADH2 + Pent-2-enoyl-CoA in the cytosol. Acyl-CoA dehydrogenase (pentanoyl-CoA), encoded by k141_11_29.
- D-Xylose ⇌ D-Xylulose in the cytosol. Xylose isomerase (EC 5.3.1.5), encoded by k141_59_128.
- ATP + D-Xylulose → ADP + H+ + D-Xylulose 5-phosphate in the cytosol. Xylulokinase (EC 2.7.1.17), encoded by k141_59_127.
- ATP + CoA + Phenylacetic acid → AMP + Phenylacetyl-CoA + Diphosphate in the cytosol. Phenylacetate-CoA ligase (EC 6.2.1.30), encoded by k141_80_78.
- H2O + Phenylacetyl-CoA → CoA + H+ + Phenylacetic acid in the cytosol. Phenylacetyl-CoA thioesterase, no gene assigned.